AGORA2 Streptococcus agalactiae CCUG 49072: genome-scale metabolic model of Streptococcus agalactiae CCUG 49072 (version 2.01)
AGORA2 reconstructs the metabolism of human-associated microbes: drafts from KBase/ModelSEED refined with the DEMETER pipeline (Heinken et al. 2023, PMID 36658342).

The model has 2212 reactions, 1988 metabolites and 890 genes. Metabolites by compartment: cytosol 1521, extracellular space 467.

Subsystems (reactions, genes):
- Exchange/demand reaction: 481, 122
- Transport, extracellular: 474, 127
- Drug metabolism: 174, 3
- Glycerophospholipid metabolism: 132, 42
- Fatty acid synthesis: 120, 9
- Nucleotide interconversion: 70, 50
- Cell wall biosynthesis: 60, 33
- Glycolysis/gluconeogenesis: 34, 45
- Folate metabolism: 29, 28
- Xenobiotics metabolism: 27, 22
- Methionine and cysteine metabolism: 24, 31
- Pyruvate metabolism: 23, 38
- Pyrimidine synthesis: 22, 20
- Ubiquinone and other terpenoid-quinone biosynthesis: 20, 2
- Pentose phosphate pathway: 19, 33
- Pentose and glucuronate interconversions: 19, 24
- Aminosugar metabolism: 19, 27
- Starch and sucrose metabolism: 19, 12
- Arginine and proline metabolism: 18, 28
- Peptide metabolism: 18, 3
- Glycine, serine, alanine, and threonine metabolism: 17, 18
- Fructose and mannose metabolism: 16, 24
- Flavonoid, isoflavonoid, and polyphenol metabolism: 16, 12
- Purine catabolism: 14, 17
- NAD metabolism: 14, 17
- Vitamin B2 metabolism: 13, 15
- Histidine metabolism: 13, 6
- Reactions with no subsystem: 13, 18
- Pyrimidine catabolism: 12, 13
- Valine, leucine, and isoleucine metabolism: 12, 6
- Phenylalanine metabolism: 12, 15
- Fatty acid oxidation: 11, 11
- Purine synthesis: 11, 11
- CoA synthesis: 10, 11
- Propanoate metabolism: 10, 18
- Vitamin B12 metabolism: 10, 0
- Thiamine metabolism: 10, 17
- Galactose metabolism: 9, 10
- Miscellaneous: 9, 12
- Alanine and aspartate metabolism: 8, 8
- Terpenoid backbone biosynthesis: 8, 6
- Vitamin B6 metabolism: 7, 7
- Beta-alanine metabolism: 7, 11
- Heme synthesis: 7, 1
- Squalene and cholesterol synthesis: 7, 14
- Tryptophan metabolism: 6, 6
- Lysine metabolism: 6, 6
- Glutamate metabolism: 6, 6
- Butanoate metabolism: 5, 10
- Sulfur metabolism: 5, 10
- Glutathione metabolism: 5, 7
- Urea cycle: 5, 6
- Inositol phosphate metabolism: 5, 3
- Nucleotide salvage pathway: 4, 8
- Nucleotide sugar metabolism: 4, 9
- Bile acid metabolism: 4, 6
- Tetrahydrobiopterin metabolism: 4, 4
- Cholesterol metabolism: 4, 3
- O-glycan degradation: 4, 1
- Glyoxylate and dicarboxylate metabolism: 4, 4
- Vitamin A metabolism: 4, 6
- Tyrosine metabolism: 3, 8
- Ascorbate and aldarate metabolism: 3, 5
- Geraniol degradation: 3, 5
- Fatty acid biosynthesis: 3, 1
- Zeatin biosynthesis: 2, 2
- Toluene degradation: 2, 2
- Aminobenzoate degradation: 2, 2
- Plant polysaccharide degradation: 2, 2
- N-glycan degradation: 2, 1
- Biotin metabolism: 2, 5
- Atrazine degradation: 2, 4
- C5-branched dibasic acid metabolism: 2, 4
- tRNA Charging: 2, 1
- Bile acid synthesis: 2, 4
- Lipopolysaccharide biosynthesis: 2, 3
- Histone phosphorylation: 2, 4
- Limonene and pinene degradation: 2, 2
- Unassigned: 2, 6
- Selenoamino acid metabolism: 2, 4
- ROS detoxification: 2, 2
- Taurine and hypotaurine metabolism: 2, 5
- Others: 2, 5
- Benzoate degradation: 1, 1
- Carbon fixation pathways in prokaryotes: 1, 1
- Steroid metabolism: 1, 1
- Sphingolipid metabolism: 1, 2
- Biosynthesis of siderophore group nonribosomal peptides: 1, 3
- Primary amine metabolism: 1, 3
- Citric acid cycle: 1, 2
- Cyanoamino acid metabolism: 1, 2
- Oxidative phosphorylation: 1, 2
- Lipoate metabolism: 1, 2
- CoA catabolism: 1, 1